One subsystem of Medicago_truncatula_SEED_model (dengxiao01/model_contorl), a genome-scale metabolic model of Medicago truncatula: 15 reactions and 9 genes.
The model file names no subsystems; reactions are grouped by the subsystem or pathway that their identifiers have in BiGG, VMH, KEGG or MetaCyc, so a group may be only a fragment of its pathway.

1. FAD nucleotidohydrolase, EC 3.6.1.18, 3.6.1.9
   H2O + FAD -> AMP + FMN + 2 H+  (cytosol_0)
   Genes: Medtr7g093280.1

2. ATP:FMN adenylyltransferase, EC 2.7.7.2
   ATP + FMN <-> PPi + FAD  (cytosol_0)
   Genes: Medtr7g102180.1

3. Riboflavin-5-phosphate phosphohydrolase (acid optimum), EC 3.1.3.-, 3.1.3.102, 3.1.3.2
   H2O + FMN <-> Phosphate + Riboflavin  (cytosol_0)
   Genes: unknown gene

4. ATP:riboflavin 5'-phosphotransferase, EC 2.7.1.26
   ATP + Riboflavin -> ADP + FMN + H+  (cytosol_0)
   Genes: Medtr4g091060.1

5. FAD nucleotidohydrolase, EC 3.6.1.18, 3.6.1.9
   H2O + FAD -> AMP + FMN + 2 H+  (stroma_0)
   Genes: Medtr7g093280.1

6. ATP:FMN adenylyltransferase, EC 2.7.7.2
   ATP + FMN <-> PPi + FAD  (stroma_0)
   Genes: unknown gene

7. Riboflavin-5-phosphate phosphohydrolase (acid optimum), EC 3.1.3.-, 3.1.3.102, 3.1.3.2
   H2O + FMN <-> Phosphate + Riboflavin  (stroma_0)
   Genes: unknown gene

8. ATP:riboflavin 5'-phosphotransferase, EC 2.7.1.26
   ATP + Riboflavin -> ADP + FMN + H+  (stroma_0)
   Genes: Medtr4g091060.1

9. GTP 7 8 8 9 dihydrolase diphosphate forming d0, EC 3.5.4.25
   3 H2O + GTP -> PPi + Formate + 3 H+ + 2,5-Diamino-6-(5'-phosphoribosylamino)-4-pyrimidineone  (stroma_0)
   Genes: Medtr2g096330.1 or Medtr4g094130.1 or Medtr2g009270.1

10. 2 5 Diamino 6 hydroxy 4 5 phosphoribosylamino pyrimidine 2 aminohydrolase d0, EC 3.5.4.26
   H2O + H+ + 2,5-Diamino-6-(5'-phosphoribosylamino)-4-pyrimidineone -> NH3 + 5-Amino-6--5-phosphoribosylaminouracil  (stroma_0)
   Genes: Medtr7g080117.1

11. 5-amino-6-(5-phosphoribitylamino)uracil:NADP+ 1'-oxidoreductase, EC 1.1.1.193
   NADP + 5-Amino-6--5-phosphoribitylaminouracil <-> NADPH + H+ + 5-Amino-6--5-phosphoribosylaminouracil  (stroma_0)
   Genes: Medtr7g080117.1

12. pyrimidine phosphatase, EC 3.1.3.-, 3.1.3.104
   H2O + 5-Amino-6--5-phosphoribitylaminouracil <-> Phosphate + 4--1-D-Ribitylamino-5-aminouracil  (stroma_0)
   Genes: unknown gene

13. 5 amino 6 D ribitylaminouracil butanedionetransferase d0, EC 2.5.1.78
   4--1-D-Ribitylamino-5-aminouracil + 3-4-dihydroxy-2-butanone4-phosphate <-> 2 H2O + Phosphate + H+ + 6-7-Dimethyl-8--1-D-ribityllumazine  (stroma_0)
   Genes: Medtr4g094700.1

14. 6 7 Dimethyl 8 1 D ribityllumazine 6 7 dimethyl 8 1 D ribityllumazine 2 3 butanediyltransferase d0, EC 2.5.1.9
   H+ + 2 6-7-Dimethyl-8--1-D-ribityllumazine -> Riboflavin + 4--1-D-Ribitylamino-5-aminouracil  (stroma_0)
   Genes: Medtr0004s0220.1

15. D ribulose 5 phosphate formate lyase L 3 4 dihydroxybutan 2 one 4 phosphate forming d0, EC 4.1.99.12
   D-Ribulose5-phosphate -> Formate + H+ + 3-4-dihydroxy-2-butanone4-phosphate  (stroma_0)
   Genes: Medtr2g096330.1 or Medtr4g094130.1 or Medtr2g009270.1

Subsystem: Riboflavin metabolism